A KEGG organism pathway
Organism: Leisingera sp. M523 (Prokaryotes > Bacteria > Alphaproteobacteria > Leisingera)
Derived from the reference map by orthology, which does not show that the pathway is active here.

## Reactions
  2-Chloromaleylacetate => 2-Maleylacetate. 2-Chloromaleylacetate + NADH <=> 2-Maleylacetate + NAD+ + Cl- (R05355, EC 1.3.1.32). Catalysed by maleylacetate reductase: K3557_02020.
  Benzene-1,2,4-triol => 2-Maleylacetate. Benzene-1,2,4-triol + Oxygen <=> 2-Maleylacetate (R03891, EC 1.13.11.37). Catalysed by hydroxyquinol 1,2-dioxygenase: K3557_01985.
  2,5-Dichloro-4-oxohex-2-enedioate => 2-Chloro-3-oxoadipate. 2,5-Dichloro-4-oxohex-2-enedioate + 2 NADH + 2 H+ <=> 2-Chloro-3-oxoadipate + Hydrochloric acid + 2 NAD+ (R06848, EC 1.3.1.32). Catalysed by maleylacetate reductase: K3557_02020.
  Chloroacetic acid => Glycolate. Chloroacetic acid + H2O <=> Glycolate + Hydrochloric acid (R05287, EC 3.8.1.2). Catalysed by 2-haloacid dehalogenase: K3557_15435.
  2,4-Dichlorophenol => 3,5-Dichlorocatechol. 2,4-Dichlorophenol + Oxygen + NADPH + H+ <=> 3,5-Dichlorocatechol + NADP+ + H2O (R03997, EC 1.14.13.20). Catalysed by 2,4-dichlorophenol 6-monooxygenase: K3557_01990.
  4-Chlorophenol => 4-Chlorocatechol. 4-Chlorophenol + Oxygen + NADPH + H+ <=> 4-Chlorocatechol + NADP+ + H2O (R05441, EC 1.14.13.20). Catalysed by 2,4-dichlorophenol 6-monooxygenase: K3557_01990.
  3-Chloro-cis,cis-muconate => Protoanemonin. 3-Chloro-cis,cis-muconate <=> Protoanemonin + Hydrochloric acid + CO2 (R05390, EC 5.5.1.1). Catalysed by muconate cycloisomerase: K3557_12850.
  2,3,5-Trichloromaleylacetate => 2,4-Dichloro-3-oxoadipate. 2,3,5-Trichloromaleylacetate + 2 NADH + 2 H+ <=> 2,4-Dichloro-3-oxoadipate + 2 NAD+ + Hydrochloric acid (R09137, EC 1.3.1.32). Catalysed by maleylacetate reductase: K3557_02020.
  2,3,5-Trichloromaleylacetate => 2,4-Dichloro-3-oxoadipate. 2,3,5-Trichloromaleylacetate + 2 NADPH + 2 H+ <=> 2,4-Dichloro-3-oxoadipate + 2 NADP+ + Hydrochloric acid (R09138, EC 1.3.1.32). Catalysed by maleylacetate reductase: K3557_02020.

## Other genes on the map
  K3557_01790
  K3557_20155

Name of this pathway: Chlorocyclohexane and chlorobenzene degradation - Leisingera sp. M523
KEGG pathway leim00361
Class: Metabolism > Xenobiotics biodegradation and metabolism
